Transport reactions in Homo sapiens (part 17 of 21)
Subsystem of blankName (saracardoso/Metabolic_Models), a genome-scale metabolic model of Homo sapiens. It holds 4034 reactions and 586 genes.

3226. Transport of Prostaglandin E2, Mitochondrial (MAR11367)
   prostaglandin E2 [mitochondria] => prostaglandin E2 [cytosol] Closed in the default model.

3227. Transport of 5Alpha-Cholest-7-En-3Beta-Ol, Endoplasmatic Reticulum (MAR11370)
   lathosterol [cytosol] => lathosterol [endoplasmic reticulum] Closed in the default model.

3228. Transport of Phosphatidylglycerol, Endoplasmatic Reticulum (MAR11371)
   PG-CL pool [mitochondria] => PG-CL pool [cytosol] Closed in the default model.

3229. Phosphatidylglycerol Transport (MAR01607), EC 3.1.3.18
   PG-CL pool [extracellular] <=> PG-CL pool [cytosol]
   Evidence: PMID 2164460, 6290284

3230. Phosphatidylglycerol Transport by ABCa3 (MAR09897)
   ATP [cytosol] + H2O [cytosol] + PG-CL pool [cytosol] => ADP [cytosol] + H+ [cytosol] + Pi [cytosol] + PG-CL pool [extracellular]
   Genes: ABCA3

3231. Transport of Phosphorylase-Limit Dextrin (MAR11372)
   glycogenin G4G4 [cytosol] <=> glycogenin G4G4 [extracellular]

3232. Transport of 3Alpha, 7Alpha-Dihydroxy-5Beta-Cholestanate, Active Transport (MAR11374)
   3alpha,7alpha-dihydroxy-5beta-cholestanate [cytosol] + ATP [cytosol] + H2O [cytosol] => ADP [cytosol] + H+ [cytosol] + Pi [cytosol] + 3alpha,7alpha-dihydroxy-5beta-cholestanate [extracellular]
   Genes: ABCB11 or ABCC3 or ABCC11
   Evidence: PMID 19498215 Closed in the default model.

3233. Transport of 3Alpha, 7Alpha-Dihydroxy-5Beta-Cholestanate, Sodium Symport (MAR11375)
   3alpha,7alpha-dihydroxy-5beta-cholestanate [cytosol] + Na+ [cytosol] <=> Na+ [extracellular] + 3alpha,7alpha-dihydroxy-5beta-cholestanate [extracellular]
   Genes: SLC10A1
   Evidence: PMID 19498215

3234. Transport of 3Alpha, 7Alpha, 12Alpha-Trihydroxy-5Beta-Cholestanoate, Active Transport (MAR11377)
   3alpha,7alpha,12alpha-trihydroxy-5beta-cholestanate [cytosol] + ATP [cytosol] + H2O [cytosol] => ADP [cytosol] + H+ [cytosol] + Pi [cytosol] + 3alpha,7alpha,12alpha-trihydroxy-5beta-cholestanate [extracellular]
   Genes: ABCB11 or ABCC3 or ABCC11
   Evidence: PMID 19498215 Closed in the default model.

3235. Transport of 3Alpha, 7Alpha, 12Alpha-Trihydroxy-5Beta-Cholestanoate, Sodium Symport (MAR11378)
   3alpha,7alpha,12alpha-trihydroxy-5beta-cholestanate [cytosol] + Na+ [cytosol] <=> Na+ [extracellular] + 3alpha,7alpha,12alpha-trihydroxy-5beta-cholestanate [extracellular]
   Genes: SLC10A1
   Evidence: PMID 19498215

3236. Transport of 5Beta-Cholestane-3Alpha, 7Alpha, 26-Triol, Active Transport (MAR11380)
   5beta-cholestane-3alpha,7alpha,26-triol [cytosol] + ATP [cytosol] + H2O [cytosol] => ADP [cytosol] + H+ [cytosol] + Pi [cytosol] + 5beta-cholestane-3alpha,7alpha,26-triol [extracellular]
   Genes: ABCB11 or ABCC3 or ABCC11
   Evidence: PMID 19498215 Closed in the default model.

3237. Transport of 5Beta-Cholestane-3Alpha, 7Alpha, 26-Triol, Sodium Symport (MAR11381)
   5beta-cholestane-3alpha,7alpha,26-triol [cytosol] + Na+ [cytosol] => Na+ [extracellular] + 5beta-cholestane-3alpha,7alpha,26-triol [extracellular]
   Genes: SLC10A1
   Evidence: PMID 19498215 Closed in the default model.

3238. Transport of 7-Ketolithocholate, Active Transport (MAR11388)
   ATP [cytosol] + H2O [cytosol] + 7-Ketolithocholate [cytosol] => ADP [cytosol] + H+ [cytosol] + Pi [cytosol] + 7-Ketolithocholate [extracellular]
   Genes: ABCB11 or ABCC3 or ABCC11
   Evidence: PMID 19498215 Closed in the default model.

3239. Transport of 7-Ketolithocholate, Sodium Symport (MAR11389)
   Na+ [cytosol] + 7-Ketolithocholate [cytosol] <=> Na+ [extracellular] + 7-Ketolithocholate [extracellular]
   Genes: SLC10A1
   Evidence: PMID 19498215

3240. Transport of Glycylleucine by the Apical Pept1 Amino Acid Transporters (MAR11412)
   H+ [extracellular] + Glycylleucine [extracellular] => H+ [cytosol] + Glycylleucine [cytosol]
   Genes: SLC15A1
   Evidence: PMID 7858848, 14965252, 14977407, 10330047 Closed in the default model.

3241. Hydrolysis of Glycylleucine (MAR11411)
   H2O + Glycylleucine => glycine + leucine  (cytosol)
   Genes: DPEP1 or CNDP2
   Evidence: PMID 4074331, 964683 Closed in the default model.

3242. Transport of Phenylpyruvate via Proton Symport (MAR11442)
   H+ [extracellular] + phenylpyruvate [extracellular] <=> H+ [cytosol] + phenylpyruvate [cytosol]
   Genes: SLC16A7 or SLC16A3 or SLC16A1
   Evidence: PMID 4418160

3243. Transport of Phenylpyruvate via Proton Symport, Mitochondrial (MAR11443)
   H+ [mitochondria] + phenylpyruvate [mitochondria] <=> H+ [cytosol] + phenylpyruvate [cytosol]
   Genes: MPC1 and MPC2
   Evidence: PMID 22883228, 25748677

3244. Transport 3-Methoxy-4-Hydroxymandelate, Extracellular (MAR11445)
   vanillylmandelate [cytosol] => vanillylmandelate [extracellular]
   Evidence: PMID 15317907

3245. Transport of Glyoxylate, Extracellular (MAR11447)
   glyoxalate [cytosol] => glyoxalate [extracellular]
   Evidence: PMID 17055076, 23966945

3246. 2-Methylbutyrylglycine Transport, Mitochondrial (MAR11449)
   2-methylbutyrylglycine [mitochondria] => 2-methylbutyrylglycine [cytosol]

3247. 3-Methyl-Crotonyl-Glycine Transport, Mitochondrial (MAR11452)
   3-methylcrotonoylglycine [mitochondria] => 3-methylcrotonoylglycine [cytosol] Closed in the default model.

3248. Isovalerylglycine Transport, Mitochondrial (MAR11455)
   isovalerylglycine [mitochondria] => isovalerylglycine [cytosol]

3249. Transport of N-Acetyl-Tyrosine into Cytosol (MAR11459)
   N-Acetyl-Tyrosine [mitochondria] => N-Acetyl-Tyrosine [cytosol]
   Evidence: PMID 7705801, 2507878, 11005799 Closed in the default model.

3250. Secretion of N-Acetyl-Tyrosine (MAR11460)
   N-Acetyl-Tyrosine [cytosol] => N-Acetyl-Tyrosine [extracellular]
   Evidence: PMID 7705801, 2507878, 11005799 Closed in the default model.

3251. Transport of Succinylacetone (MAR11465)
   Succinylacetone [cytosol] => Succinylacetone [extracellular]

3252. Transport of Acetyl-Vanilalanine (MAR11471)
   N-Acetylvanilalanine [mitochondria] => N-Acetylvanilalanine [cytosol] Closed in the default model.

3253. Secretion of Acetyl-Vanilalanine (MAR11472)
   N-Acetylvanilalanine [cytosol] => N-Acetylvanilalanine [extracellular] Closed in the default model.

3254. Secretion of Vanil-Lactate (MAR11473)
   Vanil-Lactate [cytosol] => Vanil-Lactate [extracellular] Closed in the default model.

3255. Transport of 2-Hydroxy-3-Methyl-Valerate (MAR11477)
   2-Hydroxy-3-Methyl-Valerate [cytosol] => 2-Hydroxy-3-Methyl-Valerate [extracellular] Closed in the default model.

3256. Transport of 2-Hydroxy-Isovalerate (MAR11480)
   2-Hydroxy-Isovalerate [cytosol] <=> 2-Hydroxy-Isovalerate [extracellular]

3257. Transport of 2-Methyl-3-Hydroxy-Butyrate, Mitochondrial (MAR11483)
   2-Methyl-3-Hydroxy-Butyrate [mitochondria] => 2-Methyl-3-Hydroxy-Butyrate [cytosol] Closed in the default model.

3258. Transport of 2-Methyl-3-Hydroxy-Butyrate, Extracellular (MAR11484)
   2-Methyl-3-Hydroxy-Butyrate [cytosol] => 2-Methyl-3-Hydroxy-Butyrate [extracellular] Closed in the default model.

3259. Transport of 2-Methyl-3-Oxo-Valerate, Mitochondrial (MAR11488)
   2-Methyl-3-Oxo-Valerate [mitochondria] => 2-Methyl-3-Oxo-Valerate [cytosol]

3260. Transport of 2-Methyl-3-Hydroxy-Valerate (MAR11490)
   2-Methyl-3-Hydroxy-Valerate [cytosol] => 2-Methyl-3-Hydroxy-Valerate [extracellular]

3261. Transport of 3-Hydroxy-3-Methyl-Glutarate (MAR11493)
   3-Hydroxy-3-Methyl-Glutarate [cytosol] => 3-Hydroxy-3-Methyl-Glutarate [extracellular]

3262. Transport of 3-Methyl-Glutaconate, Mitochondrial (MAR11496)
   3-Methyl-Glutaconate [mitochondria] => 3-Methyl-Glutaconate [cytosol] Closed in the default model.

3263. Transport of 3-Methyl-Glutaconate, Extracellular (MAR11497)
   3-Methyl-Glutaconate [cytosol] => 3-Methyl-Glutaconate [extracellular] Closed in the default model.

3264. Transport of 3-Methyl-Glutarate (MAR11500)
   3-Methyl-Glutarate [cytosol] => 3-Methyl-Glutarate [extracellular] Closed in the default model.

3265. Transport of Propionyl-Glycine, Mitochondrial (MAR11503)
   Propionyl-Glycine [mitochondria] => Propionyl-Glycine [cytosol] Closed in the default model.

3266. Transport of Propionyl-Glycine, Extracellular (MAR11504)
   Propionyl-Glycine [cytosol] => Propionyl-Glycine [extracellular] Closed in the default model.

3267. Transport of Mevalonate-Lactone (MAR11507)
   Mevalonate-Lactone [cytosol] => Mevalonate-Lactone [extracellular]
   Evidence: PMID 11522061 Closed in the default model.

3268. Transport of Tiglylglycine, Mitochondrial (MAR11510)
   Tiglyl Glycine [mitochondria] => Tiglyl Glycine [cytosol] Closed in the default model.

3269. Transport of Tiglylglycine, Extracellular (MAR11511)
   Tiglyl Glycine [cytosol] => Tiglyl Glycine [extracellular] Closed in the default model.

3270. Transport of 3-Hydroxy-Glutarate, Mitochondrial (MAR11516)
   3-Hydroxy-Glutarate [mitochondria] => 3-Hydroxy-Glutarate [cytosol]
   Evidence: PMID 16573641, 18348873, 16111821

3271. Transport of 3-Hydroxy-Glutarate, Extracellular (MAR11517)
   3-Hydroxy-Glutarate [cytosol] => 3-Hydroxy-Glutarate [extracellular]
   Evidence: PMID 16573641, 18348873, 16111821

3272. Transport of Glutaconate, Mitochondrial (MAR11522)
   Glutaconate [mitochondria] => Glutaconate [cytosol]
   Evidence: PMID 15922108 Closed in the default model.

3273. Transport of Glutaconate, Extracellular (MAR11523)
   Glutaconate [cytosol] => Glutaconate [extracellular]
   Evidence: PMID 15922108 Closed in the default model.

3274. Transport of 3-Hydroxy-Isovalerate, Mitochondrial (MAR11526)
   3-Hydroxyisovaleric Acid [mitochondria] => 3-Hydroxyisovaleric Acid [cytosol]
   Evidence: PMID 4684367, 7116632 Closed in the default model.

3275. Transport of 3-Hydroxy-Isovalerate, Extracellular (MAR11527)
   3-Hydroxyisovaleric Acid [cytosol] => 3-Hydroxyisovaleric Acid [extracellular]
   Evidence: PMID 4684367, 7116632 Closed in the default model.

3276. Transport of 3-Hydroxy-Adipate, Peroxisomal (MAR11531)
   3-Hydroxy-Adipate [peroxisome] => 3-Hydroxy-Adipate [cytosol]
   Evidence: PMID 2739576 Closed in the default model.

3277. Transport of 3-Hydroxy-Adipate, Extracellular (MAR11532)
   3-Hydroxy-Adipate [cytosol] => 3-Hydroxy-Adipate [extracellular]
   Evidence: PMID 2739576 Closed in the default model.

3278. Transportof 3-Hydroxy-Sebacic Acid, Peroxisomal (MAR11536)
   3-Hydroxy-Sebacic Acid [peroxisome] => 3-Hydroxy-Sebacic Acid [cytosol]
   Evidence: PMID 8295400, 14708889, 1444166 Closed in the default model.

3279. Transport of 3-Hydroxy-Sebacic Acid, Extracellular (MAR11537), EC 2.3.1.1
   3-Hydroxy-Sebacic Acid [cytosol] => 3-Hydroxy-Sebacic Acid [extracellular]
   Evidence: PMID 8295400, 14708889, 1444166 Closed in the default model.

3280. Transport of 3-Hydoxy-Suberic Acid, Peroxisomal (MAR11541)
   3-Hydoxy-Suberic Acid [peroxisome] => 3-Hydoxy-Suberic Acid [cytosol]
   Evidence: PMID 2001377 Closed in the default model.

3281. Transport of 3-Hydoxy-Suberic Acid, Extracellular (MAR11542)
   3-Hydoxy-Suberic Acid [cytosol] => 3-Hydoxy-Suberic Acid [extracellular]
   Evidence: PMID 2001377 Closed in the default model.

3282. Transport of 5-Hydroxy-Hexanoate, Extracellular (MAR11546), EC 2.6.1.2
   5-Hydroxyhexanoic Acid [cytosol] => 5-Hydroxyhexanoic Acid [extracellular]
   Evidence: PMID 8371066 Closed in the default model.

3283. Transport of 7-Hydroxy-Octanoate, Extracellular (MAR11549)
   7-Hydroxy-Octanoate [cytosol] => 7-Hydroxy-Octanoate [extracellular]
   Evidence: PMID 8799296, 2094705 Closed in the default model.

3284. Transport of Ethylmalonic Acid (MAR11553)
   Ethylmalonic Acid [cytosol] => Ethylmalonic Acid [extracellular]
   Evidence: PMID 500826, 8283379, 22133302, 8725270 Closed in the default model.

3285. Transport of Hexanoyl-Glycine (MAR11556)
   Hexanoyl-Glycine [cytosol] => Hexanoyl-Glycine [extracellular]
   Evidence: PMID 500826, 8283379, 22133302, 8725270 Closed in the default model.

3286. Transport of Methyl-Succinate (MAR11560)
   Methyl-Succinate [cytosol] => Methyl-Succinate [extracellular]
   Evidence: PMID 8799296, 2094705 Closed in the default model.

3287. Transport of Suberyl-Glycine (MAR11563)
   Suberyl-Glycine [cytosol] => Suberyl-Glycine [extracellular]
   Evidence: PMID 2775902, 947635 Closed in the default model.

3288. Transport of 4-Hydroxy-Butyrate, Mitochondrial (MAR11566)
   4-Hydroxy-Butyrate [mitochondria] => 4-Hydroxy-Butyrate [cytosol]
   Evidence: PMID 9553943, 3126356

3289. Transport of 4-Hydroxy-Butyrate, Extracellular (MAR11567)
   4-Hydroxy-Butyrate [cytosol] => 4-Hydroxy-Butyrate [extracellular]
   Evidence: PMID 9553943, 3126356

3290. 1-Alkyl 2-Acylglycerol 3-Phosphocholine Transport (MAR11572), EC 3.6.3.44, 3.6.3.1
   1-alkyl-2-lysoglycerol-3-phosphocholine [cytosol] + ATP [cytosol] + H2O [cytosol] => 1-alkyl-2-lysoglycerol-3-phosphocholine [extracellular] + ADP [cytosol] + H+ [cytosol] + Pi [cytosol]
   Genes: ABCB4 or ATP8B1 or ATP8B2 or ABCA1 or ATP10A
   Evidence: PMID 9070263, 11355874, 25947375 Closed in the default model.

3291. Transport of 1-Alkyl 2-Acteylglycerol 3-Phosphocholine (MAR11582), EC 3.6.3.44, 3.6.3.1
   2-acetyl-1-alkyl-sn-glycero-3-phosphocholine [cytosol] + ATP [cytosol] + H2O [cytosol] => 2-acetyl-1-alkyl-sn-glycero-3-phosphocholine [extracellular] + ADP [cytosol] + H+ [cytosol] + Pi [cytosol]
   Genes: ABCB4 or ATP8B1 or ATP8B2 or ABCA1 or ATP10A
   Evidence: PMID 9070263, 11355874, 25947375 Closed in the default model.

3292. Transport of Sphingomyeline (MAR11629)
   SM pool [cytosol] => SM pool [extracellular] Closed in the default model.

3293. Extracellular Transport of Digalactosylceramidesulfate, Active Transport (MAR11648), EC 3.6.3.44
   ATP [cytosol] + digalactosylceramidesulfate [cytosol] + H2O [cytosol] => ADP [cytosol] + digalactosylceramidesulfate [extracellular] + H+ [cytosol] + Pi [cytosol]
   Genes: ABCB1 or ABCC1 Closed in the default model.

3294. Extracellular Transport of Sphingomyeline, Active Transport (MAR11695), EC 3.6.3.44
   ATP [cytosol] + H2O [cytosol] + SM pool [cytosol] => ADP [cytosol] + H+ [cytosol] + Pi [cytosol] + SM pool [extracellular]
   Genes: ABCB1 or ABCC1 Closed in the default model.

3295. Transport of 2-Hydroxy-Glutarate, Extracellular (MAR11733)
   2-Hydroxy-Glutarate [cytosol] => 2-Hydroxy-Glutarate [extracellular]
   Evidence: PMID 16573641 Closed in the default model.

3296. Transport of Glutarate, Extracellular (MAR11735)
   Glutarate [cytosol] => Glutarate [extracellular] Closed in the default model.

3297. Transport of 7Z, 10Z-Hexadecadienoic Acid into Cytosol (MAR11737)
   7Z,10Z-Hexadecadienoic Acid [mitochondria] + H+ [inner mitochondria] => H+ [mitochondria] + 7Z,10Z-Hexadecadienoic Acid [cytosol]
   Genes: UCP1
   Evidence: PMID 20388489, 18628202, 11446442, 10428973 Closed in the default model.

3298. Transport of 7Z, 10Z-Hexadecadienoic Acid into Extracellular Space (MAR11738)
   ATP [cytosol] + H2O [cytosol] + 7Z,10Z-Hexadecadienoic Acid [cytosol] => ADP [cytosol] + H+ [cytosol] + Pi [cytosol] + 7Z,10Z-Hexadecadienoic Acid [extracellular]
   Evidence: PMID 24653705, 9831619, 5555776, 23104810 Closed in the default model.

3299. Transport of 7, 10, 13-Hexadecatrienoic Acid into Cytosol (MAR11741)
   (Z,Z,Z)-7,10,13-Hexadecatrienoic Acid [mitochondria] + H+ [inner mitochondria] => H+ [mitochondria] + (Z,Z,Z)-7,10,13-Hexadecatrienoic Acid [cytosol]
   Genes: UCP1
   Evidence: PMID 20388489, 18628202, 11446442, 10428973 Closed in the default model.

3300. Transport of 7, 10, 13-Hexadecatrienoic Acid into Extracellular Space (MAR11742)
   ATP [cytosol] + H2O [cytosol] + (Z,Z,Z)-7,10,13-Hexadecatrienoic Acid [cytosol] => ADP [cytosol] + H+ [cytosol] + Pi [cytosol] + (Z,Z,Z)-7,10,13-Hexadecatrienoic Acid [extracellular]
   Evidence: PMID 24653705, 9831619, 5555776, 23104810 Closed in the default model.

3301. Transport of Trans-Delta-2-Heptadecanoic Acid, Mitochondrial (MAR11746)
   Trans-Delta-2-Heptadecanoic Acid [mitochondria] + H+ [inner mitochondria] => H+ [mitochondria] + Trans-Delta-2-Heptadecanoic Acid [cytosol]
   Genes: UCP1
   Evidence: PMID 20388489, 18628202, 11446442, 10428973 Closed in the default model.

3302. Transport of Trans-Delta-2-Heptadecanoic Acid, Extracellular (MAR11747)
   ATP [cytosol] + H2O [cytosol] + Trans-Delta-2-Heptadecanoic Acid [cytosol] => ADP [cytosol] + H+ [cytosol] + Pi [cytosol] + Trans-Delta-2-Heptadecanoic Acid [extracellular]
   Evidence: PMID 24653705, 9831619, 5555776, 23104810 Closed in the default model.

3303. Transport of Trans, Cis, Cis-2, 11, 14-Eicosatrienoic Acid (MAR11750)
   ATP [cytosol] + H2O [cytosol] + Trans,Cis,Cis-2,11,14-Eicosatrienoic Acid [cytosol] => ADP [cytosol] + H+ [cytosol] + Pi [cytosol] + Trans,Cis,Cis-2,11,14-Eicosatrienoic Acid [extracellular] Closed in the default model.

3304. Transport of 5, 8, 11, 14, 17-Eicosapentenoic Acid, Mitochondrial (MAR11753)
   5,8,11,14,17-Eicosapentenoic Acid [mitochondria] + H+ [inner mitochondria] => H+ [mitochondria] + 5,8,11,14,17-Eicosapentenoic Acid [cytosol]
   Genes: UCP1
   Evidence: PMID 20388489, 18628202, 11446442, 10428973 Closed in the default model.

3305. Transport of 5, 8, 11, 14, 17-Eicosapentenoic Acid, Extracellular Space (MAR11754)
   ATP [cytosol] + H2O [cytosol] + 5,8,11,14,17-Eicosapentenoic Acid [cytosol] => ADP [cytosol] + H+ [cytosol] + Pi [cytosol] + 5,8,11,14,17-Eicosapentenoic Acid [extracellular]
   Evidence: PMID 24653705, 9831619, 5555776, 23104810 Closed in the default model.

3306. Transport of Androst-4-Ene-3, 17-Dione, Extracellular (MAR11757)
   4-androstene-3,17-dione [cytosol] + ATP [cytosol] + H2O [cytosol] => ADP [cytosol] + H+ [cytosol] + Pi [cytosol] + 4-androstene-3,17-dione [extracellular]
   Genes: ABCB1
   Evidence: PMID 15290871

3307. Transport of 5Alpha-Androstane-3Alpha, 17Beta-Diol, Extracellular (MAR11761)
   5alpha-androstane-3alpha,17beta-diol [cytosol] + ATP [cytosol] + H2O [cytosol] => ADP [cytosol] + H+ [cytosol] + Pi [cytosol] + 5alpha-androstane-3alpha,17beta-diol [extracellular]
   Genes: ABCB1
   Evidence: PMID 15290871

3308. Transport of 2-Hydroxyestradiol-17Beta, Extracellular (MAR11762)
   2-hydroxyestradiol-17beta [cytosol] + ATP [cytosol] + H2O [cytosol] => ADP [cytosol] + H+ [cytosol] + Pi [cytosol] + 2-hydroxyestradiol-17beta [extracellular]
   Genes: ABCB1
   Evidence: PMID 15290871 Closed in the default model.

3309. Transport of 2-Methoxyestrone, Extracellular (MAR11763)
   2-methoxyestrone [cytosol] + ATP [cytosol] + H2O [cytosol] => ADP [cytosol] + H+ [cytosol] + Pi [cytosol] + 2-methoxyestrone [extracellular]
   Genes: ABCB1
   Evidence: PMID 15290871 Closed in the default model.

3310. Transport of 2-Methoxyestradiol-17Beta, Extracellular (MAR11764)
   2-methoxyestradiol-17beta [cytosol] + ATP [cytosol] + H2O [cytosol] => ADP [cytosol] + H+ [cytosol] + Pi [cytosol] + 2-methoxyestradiol-17beta [extracellular]
   Genes: ABCB1
   Evidence: PMID 15290871

3311. Transport of 21-Hydroxyallopregnanolone, Extracellular (MAR11765)
   21-hydroxyallopregnanolone [cytosol] + ATP [cytosol] + H2O [cytosol] => ADP [cytosol] + H+ [cytosol] + Pi [cytosol] + 21-hydroxyallopregnanolone [extracellular]
   Genes: ABCB1
   Evidence: PMID 15290871

3312. Transport of 11-Deoxycortisol, Extracellular (MAR11766)
   11-deoxycortisol [cytosol] + ATP [cytosol] + H2O [cytosol] => ADP [cytosol] + H+ [cytosol] + Pi [cytosol] + 11-deoxycortisol [extracellular]
   Genes: ABCB1
   Evidence: PMID 15290871

3313. Transport of 11-Deoxycorticosterone, Extracellular (MAR11767)
   11-deoxycorticosterone [cytosol] + ATP [cytosol] + H2O [cytosol] => ADP [cytosol] + H+ [cytosol] + Pi [cytosol] + 11-deoxycorticosterone [extracellular]
   Genes: ABCB1
   Evidence: PMID 15290871

3314. Transport of Pregnenolone, Extracellular (MAR11768)
   ATP [cytosol] + H2O [cytosol] + pregnenolone [cytosol] => ADP [cytosol] + H+ [cytosol] + Pi [cytosol] + pregnenolone [extracellular]
   Genes: ABCB1
   Evidence: PMID 15290871

3315. Transport of Allopregnanolone, Extracellular (MAR11769)
   allopregnanolone [cytosol] + ATP [cytosol] + H2O [cytosol] => ADP [cytosol] + H+ [cytosol] + Pi [cytosol] + allopregnanolone [extracellular]
   Genes: ABCB1
   Evidence: PMID 15290871

3316. Transport of 17Alpha-Hydroxyprogesterone, Extracellular (MAR11770)
   17alpha-hydroxyprogesterone [cytosol] + ATP [cytosol] + H2O [cytosol] => ADP [cytosol] + H+ [cytosol] + Pi [cytosol] + 17alpha-hydroxyprogesterone [extracellular]
   Genes: ABCB1
   Evidence: PMID 15290871

3317. Transport of 17Alpha-Hydroxypregnenolone, Extracellular (MAR11771)
   17alpha-hydroxypregnenolone [cytosol] + ATP [cytosol] + H2O [cytosol] => ADP [cytosol] + H+ [cytosol] + Pi [cytosol] + 17alpha-hydroxypregnenolone [extracellular]
   Genes: ABCB1
   Evidence: PMID 15290871

3318. Transport of 5Alpha-Pregnane-3, 20-Dione, Extracellular (MAR11772)
   5alpha-pregnane-3,20-dione [cytosol] + ATP [cytosol] + H2O [cytosol] => ADP [cytosol] + H+ [cytosol] + Pi [cytosol] + 5alpha-pregnane-3,20-dione [extracellular]
   Genes: ABCB1
   Evidence: PMID 15290871

3319. Transport of Pregnenolone Sulfate, Extracellular (MAR11773)
   ATP [cytosol] + H2O [cytosol] + pregnenolone sulfate [cytosol] => ADP [cytosol] + H+ [cytosol] + Pi [cytosol] + pregnenolone sulfate [extracellular]
   Genes: ABCB1
   Evidence: PMID 15290871

3320. Transport of 17Alpha-Hydroxypregnenolone Sulfate, Extracellular (MAR11774)
   17alpha-hydroxypregnenolone sulfate [cytosol] + ATP [cytosol] + H2O [cytosol] => ADP [cytosol] + H+ [cytosol] + Pi [cytosol] + 17alpha-hydroxypregnenolone sulfate [extracellular]
   Genes: ABCB1
   Evidence: PMID 15290871

3321. Transport (ATP-Dependent) into Extracellular Space (MAR11778), EC 3.6.3.44
   4-hydroxy-2-nonenal [cytosol] + ATP [cytosol] + H2O [cytosol] => ADP [cytosol] + H+ [cytosol] + Pi [cytosol] + 4-hydroxy-2-nonenal [extracellular]
   Genes: ABCC1
   Evidence: PMID 17121932

3322. Transport by Glut-5 Transporter into Extracellular Space (MAR11779)
   D-glucarate [extracellular] => D-glucarate [cytosol]
   Genes: SLC2A5
   Evidence: PMID 23084044 Closed in the default model.

3323. 2-Hydroxyphenylacetate Proton Symport, Cytosol (MAR11780), EC 3.6.3.44
   2-hydroxyphenylacetate [cytosol] + H+ [cytosol] <=> H+ [extracellular] + 2-hydroxyphenylacetate [extracellular]
   Genes: SLC16A1
   Evidence: PMID 15686408

3324. N (8)-Acetylspermidinium Transport, Cytosol (MAR11781)
   N8-acetylspermidine [cytosol] <=> N8-acetylspermidine [extracellular]
   Genes: SLC22A1
   Evidence: PMID 23851697

3325. Facilitated Diffusion Through Uniport Oct1 into Extracellular Space (MAR11782), EC 3.6.3.44
   N-methylhistamine [cytosol] => N-methylhistamine [extracellular]
   Genes: SLC22A3
   Evidence: PMID 12883891, 16648665 Closed in the default model.

3326. Facilitated Diffusion Through Uniport Oct2 into Extracellular Space (MAR11783)
   N-methylsalsolinol [cytosol] => N-methylsalsolinol [extracellular]
   Genes: SLC22A2
   Evidence: PMID 17460754 Closed in the default model.

3327. Facilitated Diffusion Through Uniport Oct2 into Extracellular Space (MAR11784), EC 3.6.3.44
   salsolinol [cytosol] <=> salsolinol [extracellular]
   Genes: SLC22A2
   Evidence: PMID 17460754

3328. Transport by Monocarboxylate Transporter-2 into Extracellular Space (MAR11785)
   H+ [extracellular] + 2-oxobutyrate [extracellular] <=> 2-oxobutyrate [cytosol] + H+ [cytosol]
   Genes: SLC16A7
   Evidence: PMID 9786900, 17502341

3329. MAR05348
   2-oxobutyrate [cytosol] + H+ [cytosol] => 2-oxobutyrate [mitochondria] + H+ [mitochondria]
   Genes: SLC16A8 or SLC16A6 or SLC16A7 or SLC16A3 or SLC16A1 or SLC16A4 or SLC16A5
   Evidence: PMID 12107270, 12739169, 12829793, 17245649, 18375207, 8476015, 8557697, 9786900

3330. MAR05349
   2-oxobutyrate [mitochondria] + H+ [inner mitochondria] => 2-oxobutyrate [cytosol] + H+ [mitochondria]
   Genes: SLC16A8 or SLC16A6 or SLC16A7 or SLC16A3 or SLC16A1 or SLC16A4 or SLC16A5
   Evidence: PMID 17603022, 6240978, 7876265 Closed in the default model.

3331. Transport by ABCg2 into Extracellular Space (MAR11786), EC 3.6.3.44
   ATP [cytosol] + H2O [cytosol] + protoporphyrin [cytosol] => ADP [cytosol] + H+ [cytosol] + Pi [cytosol] + protoporphyrin [extracellular]
   Genes: ABCG2
   Evidence: PMID 20705604

3332. Tyraminium Proton Symport, Cytosol (MAR11788), EC 3.6.3.44
   H+ [cytosol] + tyramine [cytosol] => H+ [extracellular] + tyramine [extracellular]
   Genes: SLC29A4
   Evidence: PMID 16099839 Closed in the default model.

3333. Tyraminium Transport, Cytosol (MAR11806), EC 3.6.3.44
   tyramine [cytosol] <=> tyramine [extracellular]
   Genes: SLC22A2 or SLC22A3 or SLC22A1
   Evidence: PMID 16722235

3334. Tryptaminium Transport, Cytosol (MAR11789)
   H+ [cytosol] + tryptamine [cytosol] => H+ [extracellular] + tryptamine [extracellular]
   Genes: SLC29A4
   Evidence: PMID 16099839, 22396231 Closed in the default model.

3335. Transport by Pmat Transporter into Extracellular Space (MAR11790), EC 3.6.3.44
   H+ [cytosol] + N-methylsalsolinol [cytosol] => H+ [extracellular] + N-methylsalsolinol [extracellular]
   Genes: SLC29A4
   Evidence: PMID 26376205 Closed in the default model.

3336. Transport in via Sodium Symport into Extracellular Space (MAR11791)
   Na+ [extracellular] + selenomethionine [extracellular] => Na+ [cytosol] + selenomethionine [cytosol]
   Genes: (CLTRN and SLC6A19) or (ACE2 and SLC6A19) or SLC38A1 or SLC38A2 or SLC22A5 or SLC6A14
   Evidence: PMID 2723818 Closed in the default model.

3337. Assumed Passive Diffusion into Extracellular Space (MAR11960)
   selenomethionine [extracellular] <=> selenomethionine [cytosol]

3338. Transport (ATP-Dependent) into Extracellular Space (MAR11793)
   5(S)-HEPE [cytosol] + ATP [cytosol] + H2O [cytosol] => ADP [cytosol] + H+ [cytosol] + Pi [cytosol] + 5(S)-HEPE [extracellular]
   Genes: ABCC1 or ABCC4
   Evidence: PMID 18353444, 23945567

3339. Transport (ATP-Dependent) into Extracellular Space (MAR11794), EC 3.6.3.44
   5,15-DiHETE [cytosol] + ATP [cytosol] + H2O [cytosol] => ADP [cytosol] + H+ [cytosol] + Pi [cytosol] + 5,15-DiHETE [extracellular]
   Genes: ABCC1 or ABCC4
   Evidence: PMID 18353444, 23945567

3340. Transport (ATP-Dependent) into Extracellular Space (MAR11795)
   15-deoxy-prostaglandin J2 [cytosol] + ATP [cytosol] + H2O [cytosol] => ADP [cytosol] + H+ [cytosol] + Pi [cytosol] + 15-deoxy-prostaglandin J2 [extracellular]
   Genes: ABCC1 or ABCC4
   Evidence: PMID 12835412, 18353444 Closed in the default model.

3341. Transport (ATP-Dependent) into Extracellular Space (MAR11796), EC 3.6.3.44
   11-dehydro-thromboxane B2 [cytosol] + ATP [cytosol] + H2O [cytosol] => ADP [cytosol] + H+ [cytosol] + Pi [cytosol] + 11-dehydro-thromboxane B2 [extracellular]
   Genes: ABCC1 or ABCC4
   Evidence: PMID 12835412, 18353444

3342. Transport by Ent1/Ent2 into Extracellular Space (MAR11801)
   quinonoid dihydrobiopterin [extracellular] <=> quinonoid dihydrobiopterin [cytosol]
   Genes: SLC29A1 or SLC29A2
   Evidence: PMID 20956085

3343. Export Mediated by ATP Binding Cassette (ABC) Transporters (MAR11802), EC 3.6.3.44
   ATP [cytosol] + H2O [cytosol] + sphingosine-1-phosphate [cytosol] => ADP [cytosol] + H+ [cytosol] + Pi [cytosol] + sphingosine-1-phosphate [extracellular]
   Genes: ABCC1 or ABCA1 Closed in the default model.

3344. Facilitated Diffusion Through Uniport Octs Transporters into Extracellular Space (MAR11807)
   1,3-diaminopropane [cytosol] <=> 1,3-diaminopropane [extracellular]
   Genes: SLC22A2 or SLC22A3 or SLC22A1
   Evidence: PMID 23458604, 21128598

3345. (3, 4-Dihydroxyphenyl)Acetate (Dopac) Transport, Cytosol (MAR11812)
   3,4-dihydroxyphenylacetate [cytosol] <=> 3,4-dihydroxyphenylacetate [extracellular]
   Genes: SLC22A8 or SLC22A6
   Evidence: PMID 14737013

3346. 3, 4-Dihydroxymandelate Transport, Cytosol (MAR11813)
   3,4-dihydroxymandelate [cytosol] <=> 3,4-dihydroxymandelate [extracellular]
   Genes: SLC22A8 or SLC22A6
   Evidence: PMID 14737013

3347. 5-Methoxytryptophol Transport, Cytosol (MAR11814)
   5-methoxytryptophol [cytosol] <=> 5-methoxytryptophol [extracellular]
   Genes: SLC22A8 or SLC22A6
   Evidence: PMID 14737013

3348. Transport of Isobutyrylglycine into Cytosol (MAR11816)
   isobutyrylglycine [mitochondria] => isobutyrylglycine [cytosol]
   Evidence: PMID 20836999 Closed in the default model.

3349. Transport of Isobutyrylglycine into Extracellular Space (MAR11817), EC 3.1.2.2
   isobutyrylglycine [cytosol] => isobutyrylglycine [extracellular]
   Evidence: PMID 20836999 Closed in the default model.

3350. Transport of N-Acetyl-L-Cysteine into Cytosol (MAR11819)
   N-acetyl-L-cysteine [mitochondria] <=> N-acetyl-L-cysteine [cytosol]

3351. Transport of N-Acetyl-L-Cysteine into Extracellular Space (MAR11820)
   N-acetyl-L-cysteine [cytosol] <=> N-acetyl-L-cysteine [extracellular]

3352. Transport of Trans-4-Coumarate, Mitochondrial (MAR11822)
   4-coumarate [mitochondria] => 4-coumarate [cytosol] Closed in the default model.

3353. Transport of 4-Hydroxybenzoate, Extracellular Space (MAR11824)
   4-hydroxybenzoate [cytosol] => 4-hydroxybenzoate [extracellular]

3354. Transport of Succinic Semialdehyde, Mitochondrial (MAR11825)
   succinate semialdehyde [mitochondria] => succinate semialdehyde [cytosol] Closed in the default model.

3355. Transport of Succinic Semialdehyde, Extracellular Space (MAR11826), EC 3.1.2.2
   succinate semialdehyde [cytosol] => succinate semialdehyde [extracellular] Closed in the default model.

3356. Transport of 15(R)-HEPE, Endoplasmatic Reticulum, Active Transport (MAR11828)
   15(R)-HEPE [endoplasmic reticulum] + ATP [endoplasmic reticulum] + H2O [endoplasmic reticulum] => 15(R)-HEPE [cytosol] + ADP [endoplasmic reticulum] + H+ [endoplasmic reticulum] + Pi [endoplasmic reticulum]
   Evidence: PMID 24653705, 9831619, 5555776, 23104810 Closed in the default model.

3357. Transport of 15(R)-HEPE, Extracellular Space, Active Transport (MAR11829), EC 3.1.2.2
   15(R)-HEPE [cytosol] + ATP [cytosol] + H2O [cytosol] => ADP [cytosol] + H+ [cytosol] + Pi [cytosol] + 15(R)-HEPE [extracellular]
   Evidence: PMID 24653705, 9831619, 5555776, 23104810

3358. Transport of Succinic Semialdehyde, Mitochondrial (MAR11831)
   ecgonine-methyl ester [endoplasmic reticulum] => ecgonine-methyl ester [cytosol] Closed in the default model.

3359. Transport of Succinic Semialdehyde, Extracellular Space (MAR11832)
   ecgonine-methyl ester [cytosol] <=> ecgonine-methyl ester [extracellular]

3360. Transport of 12 Hydroxy Arachidonic Acid, Endoplasmatic Reticulum, Active Transport (MAR11834)
   12-hydroxy-arachidonate [endoplasmic reticulum] + ATP [endoplasmic reticulum] + H2O [endoplasmic reticulum] => ADP [endoplasmic reticulum] + H+ [endoplasmic reticulum] + Pi [endoplasmic reticulum] + 12-hydroxy-arachidonate [cytosol]
   Evidence: PMID 9831619, 5555776, 23104810

3361. Transport of 12 Hydroxy Arachidonic Acid, Extracellular Space, Active Transport (MAR11835)
   ATP [cytosol] + H2O [cytosol] + 12-hydroxy-arachidonate [cytosol] => ADP [cytosol] + H+ [cytosol] + Pi [cytosol] + 12-hydroxy-arachidonate [extracellular]
   Evidence: PMID 9831619, 5555776, 23104810

3362. Transport of 18 Hydroxy Arachidonic Acid, Endoplasmatic Reticulum, Active Transport (MAR11837)
   18-hydroxy-arachidonate [endoplasmic reticulum] + ATP [endoplasmic reticulum] + H2O [endoplasmic reticulum] => ADP [endoplasmic reticulum] + H+ [endoplasmic reticulum] + Pi [endoplasmic reticulum] + 18-hydroxy-arachidonate [cytosol]
   Evidence: PMID 9831619, 5555776, 23104810

3363. Transport of 18 Hydroxy Arachidonic Acid, Extracellular Space, Active Transport (MAR11838)
   ATP [cytosol] + H2O [cytosol] + 18-hydroxy-arachidonate [cytosol] => ADP [cytosol] + H+ [cytosol] + Pi [cytosol] + 18-hydroxy-arachidonate [extracellular]
   Evidence: PMID 9831619, 5555776, 23104810

3364. Transport of Squalene, Endoplasmatic Reticulum, within Chylomicron (MAR11840)
   squalene [endoplasmic reticulum] => squalene [cytosol]
   Evidence: PMID 10998465 Closed in the default model.

3365. Transport of Squalene, Extracellular Space, within Chylomicron (MAR11841)
   squalene [cytosol] => squalene [extracellular]
   Evidence: PMID 10998465

3366. Transport of 5-Guanidino-2-Oxopentanoic Acid, Peroxisomal (MAR11845)
   5-guanidino-2-oxopentanoate [peroxisome] <=> 5-guanidino-2-oxopentanoate [cytosol]

3367. Transport of 5-Guanidino-2-Oxopentanoic Acid, Extracellular (MAR11846)
   5-guanidino-2-oxopentanoate [cytosol] <=> 5-guanidino-2-oxopentanoate [extracellular]

3368. Transport of 3Beta-Hydroxyandrost-5-En-17-One (MAR11849)
   ATP [cytosol] + dehydroepiandrosterone [cytosol] + H2O [cytosol] => ADP [cytosol] + H+ [cytosol] + Pi [cytosol] + dehydroepiandrosterone [extracellular]
   Evidence: PMID 15448171

3369. Transport of 16Alpha-Hydroxydehydroepiandrosterone, Endoplasmatic Reticulum (MAR11851)
   16alpha-hydroxydehydroepiandrosterone [endoplasmic reticulum] + ATP [cytosol] + H2O [cytosol] => ADP [cytosol] + H+ [cytosol] + Pi [cytosol] + 16alpha-hydroxydehydroepiandrosterone [cytosol]
   Evidence: PMID 15290871 Closed in the default model.

3370. Transport of 16Alpha-Hydroxydehydroepiandrosterone, Extracellular (MAR11758)
   ATP [cytosol] + H2O [cytosol] + 16alpha-hydroxydehydroepiandrosterone [cytosol] => ADP [cytosol] + H+ [cytosol] + Pi [cytosol] + 16alpha-hydroxydehydroepiandrosterone [extracellular]
   Genes: ABCB1
   Evidence: PMID 15290871 Closed in the default model.

3371. Transport of 5Alpha-Androstane-3, 17-Dione, Endoplasmatic Reticulum (MAR11854)
   5alpha-androstane-3,17-dione [endoplasmic reticulum] + ATP [cytosol] + H2O [cytosol] => 5alpha-androstane-3,17-dione [cytosol] + ADP [cytosol] + H+ [cytosol] + Pi [cytosol]
   Evidence: PMID 15290871 Closed in the default model.

3372. Transport of 5Alpha-Androstane-3, 17-Dione, Extracellular (MAR11760)
   5alpha-androstane-3,17-dione [cytosol] + ATP [cytosol] + H2O [cytosol] => ADP [cytosol] + H+ [cytosol] + Pi [cytosol] + 5alpha-androstane-3,17-dione [extracellular]
   Genes: ABCB1
   Evidence: PMID 15290871

3373. Transport of Estrone, Extracellular (MAR11857)
   ATP [cytosol] + estrone [cytosol] + H2O [cytosol] => ADP [cytosol] + H+ [cytosol] + Pi [cytosol] + estrone [extracellular]
   Evidence: PMID 15290871, 11105986

3374. Transport of 2-Hydroxyestrone, Extracellular (MAR11859)
   2-hydroxyestrone [cytosol] + ATP [cytosol] + H2O [cytosol] => ADP [cytosol] + H+ [cytosol] + Pi [cytosol] + 2-hydroxyestrone [extracellular]
   Evidence: PMID 15290871, 11105986

3375. Transport of Cholesterol-Ester-Palm, Endoplasmatic Reticulum, within Lipoproteins (MAR11872)
   cholesterol-ester-palm [endoplasmic reticulum] => cholesterol-ester-palm [cytosol]
   Evidence: PMID 10998465 Closed in the default model.

3376. Transport of Cholesterol-Ester-Palm, Extracellular Space, within Lipoproteins (MAR11873)
   cholesterol-ester-palm [cytosol] => cholesterol-ester-palm [extracellular]
   Evidence: PMID 10998465 Closed in the default model.

3377. Transport of (24S)-24-Hydroxycholesterol, Endoplasmatic Reticulum, within Lipoproteins (MAR11877)
   24-hydroxycholesterol [endoplasmic reticulum] => 24-hydroxycholesterol [cytosol]
   Evidence: PMID 10998465 Closed in the default model.

3378. Transport of (24S)-24-Hydroxycholesterol, Extracellular Space, within Lipoproteins (MAR11878)
   24-hydroxycholesterol [cytosol] => 24-hydroxycholesterol [extracellular]
   Evidence: PMID 10998465

3379. Transport of 25-Hydroxycholesterol, Endoplasmatic Reticulum, within Lipoproteins (MAR11882)
   25-hydroxycholesterol [endoplasmic reticulum] => 25-hydroxycholesterol [cytosol]
   Evidence: PMID 10998465

3380. Transport of 25-Hydroxycholesterol, Extracellular Space, within Lipoproteins (MAR11883)
   25-hydroxycholesterol [cytosol] => 25-hydroxycholesterol [extracellular]
   Evidence: PMID 10998465

3381. Transport of Desmosterol, Endoplasmatic Reticulum, within Lipoproteins (MAR11885)
   desmosterol [endoplasmic reticulum] => desmosterol [cytosol]
   Evidence: PMID 10998465

3382. Transport of Desmosterol, Extracellular Space, within Lipoproteins (MAR11886)
   desmosterol [cytosol] => desmosterol [extracellular]
   Evidence: PMID 10998465

3383. Transport of 3-Iodo-L-Tyrosine (MAR11890)
   3-iodo-L-tyrosine [cytosol] + Na+ [extracellular] <=> Na+ [cytosol] + 3-iodo-L-tyrosine [extracellular]

3384. Transport of 3, 5-Diiodo-L-Tyrosine (MAR11892)
   3,5-diiodo-L-tyrosine [cytosol] + Na+ [extracellular] <=> Na+ [cytosol] + 3,5-diiodo-L-tyrosine [extracellular]

3385. Transport of 13-Cis-Retinoate (MAR11894)
   13-cis-retinoate [cytosol] <=> 13-cis-retinoate [extracellular]

3386. Transport of 9-Cis-Retinoate (MAR11896)
   9-cis-retinoate [cytosol] <=> 9-cis-retinoate [extracellular]

3387. 2, 5-Dihydroxybenzoate Diffusion, Cytosol (MAR11900)
   2,5-dihydroxybenzoate [cytosol] <=> 2,5-dihydroxybenzoate [extracellular]

3388. Formyl-N-Acetyl-5-Methoxykynurenamine Diffusion, Cytosol (MAR11903)
   formyl-N-acetyl-5-methoxykynurenamine [cytosol] <=> formyl-N-acetyl-5-methoxykynurenamine [extracellular]

3389. Peroxynitrite Diffusion, Cytosol (MAR11905)
   peroxynitrite [cytosol] <=> peroxynitrite [extracellular]
   Evidence: PMID 19267456

3390. Transport of HomocysteineThiolactone (MAR11913)
   homocysteine-thiolactone [cytosol] <=> homocysteine-thiolactone [extracellular]
   Evidence: PMID 22406444

3391. Transport (ATP-Dependent) into Extracellular Space (MAR11915)
   ATP [cytosol] + gamma-glutamyl-cysteine [cytosol] + H2O [cytosol] => ADP [cytosol] + H+ [cytosol] + Pi [cytosol] + gamma-glutamyl-cysteine [extracellular]
   Evidence: PMID 12897433